Path2Models BMID000000142290: Pentose phosphate pathway
Organism: Deinococcus gobiensis (strain DSM 21396 / JCM 16679 / CGMCC 1.7299 / I-0)
23 reactions and 25 genes.
The model assigns no subsystems; reactions are grouped by the KEGG pathway of their KEGG reaction, so a group may be only a fragment of its pathway. Arrows are two-way because the pipeline did not curate directions.

reaction | equation | compartment | EC | gene rule | PMID
MNXR2184_i: D-fructose-1,6-bisphosphate D-glyceraldehyde-3-phosphate-lyase (glycerone-phosphate-forming) | D-fructofuranose 1,6-bisphosphate(4-) <-> D-glyceraldehyde 3-phosphate + glycerone phosphate | intracellular | 4.1.2.13 | DGo_CA0429 | -
MNXR1794_i: 2-deoxy-D-ribose-5-phosphate acetaldehyde-lyase (D-glyceraldehyde-3-phosphate-forming) | D-glyceraldehyde 3-phosphate + acetaldehyde <-> 2-deoxy-D-ribofuranose 5-phosphate(2-) | intracellular | 4.1.2.4 | DGo_CA1406 | -
MNXR34453_i: R02750 | H(+) + 2-deoxy-D-ribofuranose 5-phosphate(2-) + ADP <-> ATP + Deoxyribose | intracellular | 2.7.1.15 | DGo_CA0715 or DGo_CA1212 or DGo_PA0148 | -
MNXR4396_i: 2-deoxy-D-ribose 1-phosphate 1,5-phosphomutase | 2-deoxy-alpha-D-ribose 1-phosphate(2-) <-> 2-deoxy-D-ribofuranose 5-phosphate(2-) | intracellular | 5.4.2.7 | DGo_CA0936 | -
MNXR56324_i: Sedoheptulose-7-phosphate:D-glyceraldehyde-3-phosphate glycolaldehyde transferase | sedoheptulose 7-phosphate(2-) + D-glyceraldehyde 3-phosphate <-> D-xylulose 5-phosphate(2-) + D-ribose 5-phosphate | intracellular | 2.2.1.1 | DGo_CA2943 or DGo_PA0355 or DGo_PA0356 | -
MNXR55861_i: ATP:D-ribose-5-phosphate diphosphotransferase | H(+) + AMP + 5-phosphoribosyl diphosphate <-> ATP + D-ribose 5-phosphate | intracellular | 2.7.6.1 | DGo_CA0463 | -
MNXR55844_i: D-Ribose 1,5-phosphomutase | alpha-D-ribose 1-phosphate(2-) <-> D-ribose 5-phosphate | intracellular | 5.4.2.2, 5.4.2.7 | DGo_CA0936 or DGo_CA2598 | -
MNXR57089_i: ATP:D-ribose 5-phosphotransferase | H(+) + ADP + D-ribose 5-phosphate <-> ATP + beta-D-ribose | intracellular | 2.7.1.15 | DGo_CA0715 or DGo_CA1212 or DGo_PA0148 | -
MNXR55894_i: D-ribose-5-phosphate aldose-ketose-isomerase | D-ribulose 5-phosphate(2-) <-> D-ribose 5-phosphate | intracellular | 5.3.1.20, 5.3.1.6 | DGo_CA1365 | -
MNXR4653_i: D-Ribulose-5-phosphate 3-epimerase | D-xylulose 5-phosphate(2-) <-> D-ribulose 5-phosphate(2-) | intracellular | 5.1.3.1 | DGo_CA1667 | -
MNXR2793_i: 6-phospho-D-gluconate:NADP+ 2-oxidoreductase (decarboxylating) | CO(2) + D-ribulose 5-phosphate(2-) + NADPH <-> 6-phosphonatooxy-D-gluconate + NADP(+) | intracellular | 1.1.1.-, 1.1.1.44 | DGo_CA0457 or DGo_CA1777 | -
MNXR2794_i: ATP:D-Gluconate 6-phosphotransferase | H(+) + 6-phosphonatooxy-D-gluconate + ADP <-> ATP + D-gluconate | intracellular | 2.7.1.12 | DGo_CA1664 | -
MNXR5689_i: D-Glucono-1,5-lactone lactonohydrolase | H2O + D-glucono-1,5-lactone <-> H(+) + D-gluconate | intracellular | 3.1.1.17 | DGo_CA0198 | -
MNXR59281_i: D-Gluconate:(acceptor) 2-oxidoreductase | H(+) + D-gluconate + FAD <-> H(+) + FADH2 + 2-dehydro-D-gluconate | intracellular | 1.1.99.3 | DGo_PB0074 or DGo_PB0075 | -
MNXR6884_i: D-gluconate:NADP+ 2-oxidoreductase | H(+) + 2-dehydro-D-gluconate + NADPH <-> D-gluconate + NADP(+) | intracellular | 1.1.1.215 | DGo_PB0074 or DGo_PB0075 | -
MNXR2456_i: D-glucose-6-phosphate:NADP+ 1-oxidoreductase | H(+) + 6-O-phosphono-D-glucono-1,5-lactone + NADPH <-> NADP(+) + beta-D-glucose 6-phosphate(2-) | intracellular | 1.1.1.49 | DGo_CA0458 or DGo_PA0121 | -
MNXR6501_i: alpha-D-Glucose 6-phosphate ketol-isomerase | alpha-D-glucose 6-phosphate(2-) <-> beta-D-glucose 6-phosphate(2-) | intracellular | 5.1.3.15, 5.3.1.9 | DGo_CA2178 | -
MNXR35646_i: D-Fructose 6-phosphate:D-glyceraldehyde-3-phosphate glycolaldehyde transferase | D-xylulose 5-phosphate(2-) + D-erythrose 4-phosphate(2-) <-> D-glyceraldehyde 3-phosphate + beta-D-fructofuranose 6-phosphate(2-) | intracellular | 2.2.1.1 | DGo_CA2943 or DGo_PA0355 or DGo_PA0356 | -
MNXR35645_i: sedoheptulose-7-phosphate:D-glyceraldehyde-3-phosphate glyceronetransferase | D-erythrose 4-phosphate(2-) + beta-D-fructofuranose 6-phosphate(2-) <-> sedoheptulose 7-phosphate(2-) + D-glyceraldehyde 3-phosphate | intracellular | 2.2.1.2 | DGo_CA1565 | -
MNXR39694_i: ATP:D-fructose-6-phosphate 1-phosphotransferase | H(+) + D-fructofuranose 1,6-bisphosphate(4-) + ADP <-> ATP + beta-D-fructofuranose 6-phosphate(2-) | intracellular | 2.7.1.11 | DGo_CA0828 or DGo_CA2599 | -
MNXR39683_i: D-Fructose-1,6-bisphosphate 1-phosphohydrolase | H2O + D-fructofuranose 1,6-bisphosphate(4-) <-> beta-D-fructofuranose 6-phosphate(2-) + phosphate | intracellular | 3.1.3.11 | DGo_CA2599 or DGo_CA0828 | -
MNXR35757_i: alpha-D-Glucose 6-phosphate ketol-isomerase | beta-D-fructofuranose 6-phosphate(2-) <-> alpha-D-glucose 6-phosphate(2-) | intracellular | 5.3.1.9 | DGo_CA2178 | -
MNXR39702_i: ADP:D-fructose-6-phosphate 1-phosphotransferase | H(+) + AMP + D-fructofuranose 1,6-bisphosphate(4-) <-> ADP + beta-D-fructofuranose 6-phosphate(2-) | intracellular | 2.7.1.146 | DGo_CA0828 or DGo_CA2599 | -